# Polyketide sugar unit biosynthesis - Porphyromonas gingivalis ATCC 33277
KEGG pathway pgn00523
Organism: Porphyromonas gingivalis ATCC 33277 (Prokaryotes > Bacteria > Bacteroidota > Porphyromonas)
Projected from a reference pathway through KEGG orthologs, so not all of it need apply to this organism.
Class: Metabolism > Metabolism of terpenoids and polyketides

[dTDP-L-Rha biosynthesis, Glc-1P => dTDP-L-Rha (module M00793, complete in this genome)]
(1) D-Glucose 1-phosphate => dTDP-glucose. dTTP + D-Glucose 1-phosphate <=> Diphosphate + dTDP-glucose (R02328, EC 2.7.7.24). Catalysed by glucose-1-phosphate thymidylyltransferase: PGN_0546.
(2) dTDP-glucose => dTDP-4-oxo-6-deoxy-D-glucose. dTDP-glucose <=> dTDP-4-oxo-6-deoxy-D-glucose + H2O (R06513, EC 4.2.1.46). Catalysed by dTDP-glucose 4,6-dehydratase: PGN_0549.
(3) dTDP-4-oxo-6-deoxy-D-glucose <=> dTDP-4-dehydro-beta-L-rhamnose (R06514, EC 5.1.3.13). Catalysed by dTDP-4-dehydrorhamnose 3,5-epimerase: PGN_0547.
(4) dTDP-4-dehydro-beta-L-rhamnose => dTDP-L-rhamnose. dTDP-L-rhamnose + NADP+ <=> dTDP-4-dehydro-beta-L-rhamnose + NADPH + H+ (R02777, EC 1.1.1.133). Catalysed by dTDP-4-dehydrorhamnose reductase: PGN_0548.

[Modules complete in this genome]
* dTDP-L-Rha biosynthesis, Glc-1P => dTDP-L-Rha (M00793)
